Purine synthesis in Staphylococcus aureus A10102
Subsystem of AGORA2 Staphylococcus aureus A10102, a genome-scale metabolic model of Staphylococcus aureus A10102, version 2.01. It holds 11 reactions and 12 genes.

1. adenylsuccinate lyase (ADSL1r), EC 4.3.2.2
   N6-(1,2-Dicarboxyethyl)-AMP <=> AMP + Fumarate  (cytosol)
   Genes: SAQG_RS13275

2. adenylosuccinate lyase (ADSL2r), EC 4.3.2.2
   (S)-2-[5-Amino-1-(5-phospho-D-ribosyl)imidazole-4-carboxamido]succinate <=> 5-Amino-1-(5-Phospho-D-ribosyl)imidazole-4-carboxamide + Fumarate  (cytosol)
   Genes: SAQG_RS13275

3. Phosphoribosylaminoimidazolecarboxamide Formyltransferase (AICART), EC 2.1.2.3
   10-Formyltetrahydrofolate + 5-Amino-1-(5-Phospho-D-ribosyl)imidazole-4-carboxamide <=> 5-Formamido-1-(5-phospho-D-ribosyl)imidazole-4-carboxamide + 5,6,7,8-Tetrahydrofolate  (cytosol)
   Genes: 553601.3.925_12.peg

4. IMP Cyclohydrolase (IMPC), EC 2.1.2.3, 3.5.4.10
   H2O + IMP <=> 5-Formamido-1-(5-phospho-D-ribosyl)imidazole-4-carboxamide  (cytosol)
   Genes: 553601.3.925_12.peg

5. Glutamine Phosphoribosyldiphosphate Amidotransferase (GLUPRT), EC 2.4.2.14
   L-glutamine + H2O + 5-Phospho-alpha-D-ribose 1-diphosphate => L-glutamate + Diphosphate + 5-Phospho-beta-D-ribosylamine  (cytosol)
   Genes: 553601.3.922.peg

6. phosphoribosylglycinamide synthetase (PRAGS), EC 6.3.4.13
   ATP + Glycine + 5-Phospho-beta-D-ribosylamine => ADP + N1-(5-Phospho-D-ribosyl)glycinamide + H+ + phosphate  (cytosol)
   Genes: 553601.3.926.peg

7. phosphoribosylglycinamide formyltransferase, irreversible (GARFTi), EC 2.1.2.2
   10-Formyltetrahydrofolate + N1-(5-Phospho-D-ribosyl)glycinamide => N2-Formyl-N1-(5-phospho-D-ribosyl)glycinamide + H+ + 5,6,7,8-Tetrahydrofolate  (cytosol)
   Genes: 553601.3.924_3.peg

8. Phosphoribosylformylglycinamidine Synthase (PRFGS), EC 6.3.5.3
   ATP + N2-Formyl-N1-(5-phospho-D-ribosyl)glycinamide + L-glutamine + H2O => ADP + 2-(Formamido)-N1-(5-phospho-D-ribosyl)acetamidine + L-glutamate + H+ + phosphate  (cytosol)
   Genes: 553601.3.919_7.peg or 553601.3.920_6.peg or 553601.3.921_5.peg

9. phosphoribosylaminoimidazole synthase (PRAIS), EC 6.3.3.1
   ATP + 2-(Formamido)-N1-(5-phospho-D-ribosyl)acetamidine => ADP + 5-amino-1-(5-phospho-D-ribosyl)imidazole + 2 H+ + phosphate  (cytosol)
   Genes: 553601.3.923_8.peg

10. Phosphoribosylaminoimidazole carboxylase (AIRC4), EC 4.1.1.21
   5-amino-1-(5-phospho-D-ribosyl)imidazole + ATP + Bicarbonate => 5-amino-1-(5-phospho-D-ribosyl)imidazole-4-carboxylate + ADP + H+ + phosphate  (cytosol)
   Genes: 553601.3.916_22.peg or 553601.3.917_15.peg

11. phosphoribosylaminoimidazolesuccinocarboxamide synthase (PRASCSi), EC 6.3.2.6
   5-amino-1-(5-phospho-D-ribosyl)imidazole-4-carboxylate + L-aspartate + ATP => (S)-2-[5-Amino-1-(5-phospho-D-ribosyl)imidazole-4-carboxamido]succinate + ADP + H+ + phosphate  (cytosol)
   Genes: 553601.3.918_10.peg

Genes: SAQG_RS13275, 553601.3.925_12.peg, 553601.3.916_22.peg, 553601.3.917_15.peg, 553601.3.924_3.peg, 553601.3.922.peg, 553601.3.926.peg, 553601.3.923_8.peg, 553601.3.918_10.peg, 553601.3.919_7.peg, 553601.3.920_6.peg, 553601.3.921_5.peg